A KEGG organism pathway
Organism: Edwardsiella hoshinae (Prokaryotes > Bacteria > Enterobacteria > Edwardsiella)
Genes are placed on KEGG's reference pathway by orthology. The organism may not use every step.
Only part of this genome's gene assignments is listed here. (part 3 of 8)

Reaction sequence 20
(8) Sirohydrochlorin <=> Siroheme. Siroheme + 2 H+ <=> Fe2+ + Sirohydrochlorin (R02864, EC 4.99.1.4). Catalysed by uroporphyrin-III C-methyltransferase / precorrin-2 dehydrogenase / sirohydrochlorin ferrochelatase: A9798_01130.

Reaction sequence 21
(1) GTP <=> Formamidopyrimidine nucleoside triphosphate. Reaction R00428 (A9798_10915), as in step 1 of reaction sequence 2.
(2) Formamidopyrimidine nucleoside triphosphate <=> 2,5-Diaminopyrimidine nucleoside triphosphate. Reaction R05046 (A9798_10915), as in step 2 of reaction sequence 2.
(3) 2,5-Diaminopyrimidine nucleoside triphosphate <=> 2,5-Diamino-6-(5'-triphosphoryl-3',4'-trihydroxy-2'-oxopentyl)-amino-4-oxopyrimidine. Reaction R05048 (A9798_10915), as in step 3 of reaction sequence 2.
(4) 2,5-Diamino-6-(5'-triphosphoryl-3',4'-trihydroxy-2'-oxopentyl)-amino-4-oxopyrimidine <=> 7,8-Dihydroneopterin 3'-triphosphate. Reaction R04639 (A9798_10915), as in step 4 of reaction sequence 2.
(5) 7,8-Dihydroneopterin 3'-triphosphate <=> 6-Carboxy-5,6,7,8-tetrahydropterin. 7,8-Dihydroneopterin 3'-triphosphate + H2O <=> 6-Carboxy-5,6,7,8-tetrahydropterin + Acetaldehyde + Triphosphate (R09959, EC 4.1.2.50). Catalysed by 6-pyruvoyltetrahydropterin/6-carboxytetrahydropterin synthase: A9798_11595.
(6) 6-Carboxy-5,6,7,8-tetrahydropterin <=> 7-Carboxy-7-carbaguanine. 6-Carboxy-5,6,7,8-tetrahydropterin <=> 7-Carboxy-7-carbaguanine + Ammonia (R10002, EC 4.3.99.3). Catalysed by 7-carboxy-7-deazaguanine synthase: A9798_11605.
(7) 7-Carboxy-7-carbaguanine <=> 7-Cyano-7-carbaguanine. 2 ATP + Ammonia + 7-Carboxy-7-carbaguanine <=> 2 AMP + 2 Diphosphate + 7-Cyano-7-carbaguanine (R09978, EC 6.3.4.20). Catalysed by 7-cyano-7-deazaguanine synthase: A9798_11815.
(8) 7-Cyano-7-carbaguanine <=> 7-Aminomethyl-7-carbaguanine. 7-Aminomethyl-7-carbaguanine + 2 NADP+ <=> 7-Cyano-7-carbaguanine + 2 NADPH + 2 H+ (R07605, EC 1.7.1.13). Catalysed by 7-cyano-7-deazaguanine reductase: A9798_12910.

Reaction sequence 22
(1) Phosphoenolpyruvate + D-Erythrose 4-phosphate <=> 2-Dehydro-3-deoxy-D-arabino-heptonate 7-phosphate. Phosphoenolpyruvate + D-Erythrose 4-phosphate + H2O <=> 2-Dehydro-3-deoxy-D-arabino-heptonate 7-phosphate + Orthophosphate (R01826, EC 2.5.1.54). Catalysed by 3-deoxy-7-phosphoheptulonate synthase: A9798_03030, A9798_04495, A9798_08460.
(2) 2-Dehydro-3-deoxy-D-arabino-heptonate 7-phosphate <=> 3-Dehydroquinate. 2-Dehydro-3-deoxy-D-arabino-heptonate 7-phosphate <=> 3-Dehydroquinate + Orthophosphate (R03083, EC 4.2.3.4). Catalysed by 3-dehydroquinate synthase: A9798_01100.
(3) 3-Dehydroquinate <=> 3-Dehydroshikimate. 3-Dehydroquinate <=> 3-Dehydroshikimate + H2O (R03084, EC 4.2.1.10). Catalysed by 3-dehydroquinate dehydratase II: A9798_01760.
(4) 3-Dehydroshikimate <=> Shikimate. Shikimate + NADP+ <=> 3-Dehydroshikimate + NADPH + H+ (R02413, EC 1.1.1.25). Catalysed by shikimate dehydrogenase: A9798_01435, A9798_02500.
(5) Shikimate <=> Shikimate 3-phosphate. ATP + Shikimate <=> ADP + Shikimate 3-phosphate (R02412, EC 2.7.1.71). Catalysed by shikimate kinase: A9798_01095.
(6) Shikimate 3-phosphate <=> 5-O-(1-Carboxyvinyl)-3-phosphoshikimate. Phosphoenolpyruvate + Shikimate 3-phosphate <=> Orthophosphate + 5-O-(1-Carboxyvinyl)-3-phosphoshikimate (R03460, EC 2.5.1.19). Catalysed by 3-phosphoshikimate 1-carboxyvinyltransferase: A9798_06150.
(7) 5-O-(1-Carboxyvinyl)-3-phosphoshikimate <=> Chorismate. 5-O-(1-Carboxyvinyl)-3-phosphoshikimate <=> Chorismate + Orthophosphate (R01714, EC 4.2.3.5). Catalysed by chorismate synthase: A9798_05020.

Reaction sequence 23
(1) D-Erythrose 4-phosphate <=> 4-Phospho-D-erythronate. D-Erythrose 4-phosphate + NAD+ + H2O <=> 4-Phospho-D-erythronate + NADH + H+ (R01825, EC 1.2.1.72). Catalysed by D-erythrose 4-phosphate dehydrogenase: A9798_02390.
(2) 4-Phospho-D-erythronate <=> 2-Oxo-3-hydroxy-4-phosphobutanoate. 4-Phospho-D-erythronate + NAD+ <=> 2-Oxo-3-hydroxy-4-phosphobutanoate + NADH + H+ (R04210, EC 1.1.1.290). Catalysed by erythronate-4-phosphate dehydrogenase: A9798_05110.
(3) 2-Oxo-3-hydroxy-4-phosphobutanoate <=> O-Phospho-4-hydroxy-L-threonine. O-Phospho-4-hydroxy-L-threonine + 2-Oxoglutarate <=> 2-Oxo-3-hydroxy-4-phosphobutanoate + L-Glutamate (R05085, EC 2.6.1.52). Catalysed by phosphoserine aminotransferase: A9798_06145.
(4) O-Phospho-4-hydroxy-L-threonine <=> 2-Amino-3-oxo-4-phosphonooxybutyrate. O-Phospho-4-hydroxy-L-threonine + NAD+ <=> 2-Amino-3-oxo-4-phosphonooxybutyrate + NADH + H+ (R05681, EC 1.1.1.262). Catalysed by 4-hydroxythreonine-4-phosphate dehydrogenase: A9798_13485.
(5) 2-Amino-3-oxo-4-phosphonooxybutyrate <=> 3-Amino-2-oxopropyl phosphate. 2-Amino-3-oxo-4-phosphonooxybutyrate <=> 3-Amino-2-oxopropyl phosphate + CO2 (R07406, EC 1.1.1.262). Catalysed by 4-hydroxythreonine-4-phosphate dehydrogenase: A9798_13485.
(6) 3-Amino-2-oxopropyl phosphate <=> Pyridoxine phosphate. 3-Amino-2-oxopropyl phosphate + 1-Deoxy-D-xylulose 5-phosphate <=> Pyridoxine phosphate + Orthophosphate + 2 H2O (R05838, EC 2.6.99.2). Catalysed by pyridoxine 5-phosphate synthase: A9798_03605.
(7) Pyridoxine phosphate <=> Pyridoxal phosphate. Pyridoxine phosphate + Oxygen <=> Hydrogen peroxide + Pyridoxal phosphate (R00278, EC 1.4.3.5). Catalysed by pyridoxamine 5'-phosphate oxidase: A9798_08070.

Reaction sequence 24
(1) D-Fructose 6-phosphate <=> D-Glucosamine 6-phosphate. L-Glutamine + D-Fructose 6-phosphate <=> L-Glutamate + D-Glucosamine 6-phosphate (R00768, EC 2.6.1.16). Catalysed by glutamine---fructose-6-phosphate transaminase (isomerizing): A9798_16930.
(2) D-Glucosamine 6-phosphate <=> alpha-D-Glucosamine 1-phosphate. alpha-D-Glucosamine 1-phosphate <=> D-Glucosamine 6-phosphate (R02060, EC 5.4.2.10). Catalysed by phosphoglucosamine mutase: A9798_14680.
(3) alpha-D-Glucosamine 1-phosphate <=> N-Acetyl-alpha-D-glucosamine 1-phosphate. Acetyl-CoA + alpha-D-Glucosamine 1-phosphate <=> CoA + N-Acetyl-alpha-D-glucosamine 1-phosphate (R05332, EC 2.3.1.157). Catalysed by bifunctional UDP-N-acetylglucosamine pyrophosphorylase / glucosamine-1-phosphate N-acetyltransferase: A9798_16925.
(4) N-Acetyl-alpha-D-glucosamine 1-phosphate <=> UDP-N-acetyl-alpha-D-glucosamine. UTP + N-Acetyl-alpha-D-glucosamine 1-phosphate <=> Diphosphate + UDP-N-acetyl-alpha-D-glucosamine (R00416, EC 2.7.7.23). Catalysed by bifunctional UDP-N-acetylglucosamine pyrophosphorylase / glucosamine-1-phosphate N-acetyltransferase: A9798_16925.
(5) UDP-N-acetyl-alpha-D-glucosamine <=> UDP-N-acetyl-3-(1-carboxyvinyl)-D-glucosamine. Phosphoenolpyruvate + UDP-N-acetyl-alpha-D-glucosamine <=> UDP-N-acetyl-3-(1-carboxyvinyl)-D-glucosamine + Orthophosphate (R00660, EC 2.5.1.7). Catalysed by UDP-N-acetylglucosamine 1-carboxyvinyltransferase: A9798_13950.
(6) UDP-N-acetyl-3-(1-carboxyvinyl)-D-glucosamine <=> UDP-N-acetylmuramate. UDP-N-acetylmuramate + NAD+ <=> UDP-N-acetyl-3-(1-carboxyvinyl)-D-glucosamine + NADH + H+ (R03191, EC 1.3.1.98). Catalysed by UDP-N-acetylmuramate dehydrogenase: A9798_15980. Alternatively: UDP-N-acetylmuramate + NADP+ <=> UDP-N-acetyl-3-(1-carboxyvinyl)-D-glucosamine + NADPH + H+ (R03192, EC 1.3.1.98). Catalysed by UDP-N-acetylmuramate dehydrogenase: A9798_15980.

Reaction sequence 25
(1) Chorismate <=> Anthranilate. Chorismate + Ammonia <=> Anthranilate + Pyruvate + H2O (R00985, EC 4.1.3.27). Catalysed by anthranilate synthase component I: A9798_09340; anthranilate synthase component II: A9798_09345. Alternatively: Chorismate + L-Glutamine <=> Anthranilate + Pyruvate + L-Glutamate (R00986, EC 4.1.3.27). Catalysed by anthranilate synthase component I: A9798_09340; anthranilate synthase component II: A9798_09345.
(2) Anthranilate <=> N-(5-Phospho-D-ribosyl)anthranilate. N-(5-Phospho-D-ribosyl)anthranilate + Diphosphate <=> Anthranilate + 5-Phospho-alpha-D-ribose 1-diphosphate (R01073, EC 2.4.2.18). Catalysed by anthranilate phosphoribosyltransferase: A9798_09350.
(3) N-(5-Phospho-D-ribosyl)anthranilate <=> 1-(2-Carboxyphenylamino)-1-deoxy-D-ribulose 5-phosphate (R03509, EC 5.3.1.24). Catalysed by indole-3-glycerol phosphate synthase / phosphoribosylanthranilate isomerase: A9798_09355.
(4) 1-(2-Carboxyphenylamino)-1-deoxy-D-ribulose 5-phosphate <=> Indoleglycerol phosphate. 1-(2-Carboxyphenylamino)-1-deoxy-D-ribulose 5-phosphate <=> Indoleglycerol phosphate + CO2 + H2O (R03508, EC 4.1.1.48). Catalysed by indole-3-glycerol phosphate synthase / phosphoribosylanthranilate isomerase: A9798_09355.
(5) Indoleglycerol phosphate <=> L-Tryptophan. L-Serine + Indoleglycerol phosphate <=> L-Tryptophan + D-Glyceraldehyde 3-phosphate + H2O (R02722, EC 4.2.1.20). Catalysed by tryptophan synthase alpha chain: A9798_09365; tryptophan synthase beta chain: A9798_09360.

Reaction sequence 26
(1) UDP <=> dUDP. Reaction R02018 (A9798_05480, A9798_05475), as in step 7 of reaction sequence 17.
(2) dUDP <=> dUTP. Reaction R02331 (A9798_03210), as in step 8 of reaction sequence 17.
(3) dUTP <=> dUMP. dUTP + H2O <=> dUMP + Diphosphate (R02100, EC 3.6.1.23). Catalysed by dUTP diphosphatase: A9798_16500.
(4) dUMP <=> dTMP. dUMP + 5,10-Methylenetetrahydrofolate <=> Dihydrofolate + dTMP (R02101, EC 2.1.1.45). Catalysed by thymidylate synthase: A9798_13020.
(5) dTMP <=> dTDP. ATP + dTMP <=> ADP + dTDP (R02094, EC 2.7.4.9). Catalysed by dTMP kinase: A9798_06505.
(6) dTDP <=> dTTP. ATP + dTDP <=> ADP + dTTP (R02093, EC 2.7.4.6). Catalysed by nucleoside-diphosphate kinase: A9798_03210.

Reaction sequence 27
(1) L-Glutamate <=> N-Acetyl-L-glutamate. Acetyl-CoA + L-Glutamate <=> CoA + N-Acetyl-L-glutamate (R00259, EC 2.3.1.1). Catalysed by amino-acid N-acetyltransferase: A9798_12980.
(2) N-Acetyl-L-glutamate <=> N-Acetyl-L-glutamate 5-phosphate. ATP + N-Acetyl-L-glutamate <=> ADP + N-Acetyl-L-glutamate 5-phosphate (R02649, EC 2.7.2.8). Catalysed by acetylglutamate kinase: A9798_16635.
(3) N-Acetyl-L-glutamate 5-phosphate <=> N-Acetyl-L-glutamate 5-semialdehyde. N-Acetyl-L-glutamate 5-semialdehyde + Orthophosphate + NADP+ <=> N-Acetyl-L-glutamate 5-phosphate + NADPH + H+ (R03443, EC 1.2.1.38). Catalysed by N-acetyl-gamma-glutamyl-phosphate reductase: A9798_16640.
(4) N-Acetyl-L-glutamate 5-semialdehyde <=> N-Acetylornithine. N-Acetylornithine + 2-Oxoglutarate <=> N-Acetyl-L-glutamate 5-semialdehyde + L-Glutamate (R02283, EC 2.6.1.11). Catalysed by acetylornithine/N-succinyldiaminopimelate aminotransferase: A9798_01160.
(5) N-Acetylornithine <=> L-Ornithine. N-Acetylornithine + H2O <=> Acetate + L-Ornithine (R00669, EC 3.5.1.16). Catalysed by acetylornithine deacetylase: A9798_16645.

Reaction sequence 28
(1) IMP <=> Xanthosine 5'-phosphate. IMP + NAD+ + H2O <=> Xanthosine 5'-phosphate + NADH + H+ (R01130, EC 1.1.1.205). Catalysed by IMP dehydrogenase: A9798_03305.
(2) Xanthosine 5'-phosphate <=> GMP. ATP + Xanthosine 5'-phosphate + Ammonia <=> AMP + Diphosphate + GMP (R01230, EC 6.3.5.2). Catalysed by GMP synthase (glutamine-hydrolysing): A9798_03310. Alternatively: ATP + Xanthosine 5'-phosphate + L-Glutamine + H2O <=> AMP + Diphosphate + GMP + L-Glutamate (R01231, EC 6.3.5.2). Catalysed by GMP synthase (glutamine-hydrolysing): A9798_03310.
(3) GMP <=> GDP. ATP + GMP <=> ADP + GDP (R00332, EC 2.7.4.8). Catalysed by guanylate kinase: A9798_00160.
(4) GDP <=> GTP. ATP + GDP <=> ADP + GTP (R00330, EC 2.7.4.6). Catalysed by nucleoside-diphosphate kinase: A9798_03210.

Reaction sequence 29
(1) UMP <=> UDP. ATP + UMP <=> ADP + UDP (R00158, EC 2.7.4.22). Catalysed by uridylate kinase: A9798_12855.
(2) UDP <=> UTP. ATP + UDP <=> ADP + UTP (R00156, EC 2.7.4.6). Catalysed by nucleoside-diphosphate kinase: A9798_03210.
(3) UTP <=> CTP. ATP + UTP + Ammonia <=> ADP + Orthophosphate + CTP (R00571, EC 6.3.4.2). Catalysed by CTP synthase: A9798_03635. Alternatively: ATP + UTP + L-Glutamine + H2O <=> ADP + Orthophosphate + CTP + L-Glutamate (R00573, EC 6.3.4.2). Catalysed by CTP synthase: A9798_03635.
(4) CTP <=> CDP. ATP + CDP <=> ADP + CTP (R00570, EC 2.7.4.6). Catalysed by nucleoside-diphosphate kinase: A9798_03210.

Reaction sequence 30
(1) D-Glucuronate <=> D-Fructuronate (R01482, EC 5.3.1.12). Catalysed by glucuronate isomerase: A9798_14510.
(2) D-Fructuronate <=> D-Mannonate. D-Mannonate + NAD+ <=> D-Fructuronate + NADH + H+ (R02454, EC 1.1.1.57). Catalysed by fructuronate reductase: A9798_05695.
(3) D-Mannonate <=> 2-Dehydro-3-deoxy-D-gluconate. D-Mannonate <=> 2-Dehydro-3-deoxy-D-gluconate + H2O (R05606, EC 4.2.1.8). Catalysed by mannonate dehydratase: A9798_05700.
(4) 2-Dehydro-3-deoxy-D-gluconate <=> 2-Dehydro-3-deoxy-6-phospho-D-gluconate. ATP + 2-Dehydro-3-deoxy-D-gluconate <=> ADP + 2-Dehydro-3-deoxy-6-phospho-D-gluconate (R01541, EC 2.7.1.45). Catalysed by 2-dehydro-3-deoxygluconokinase: A9798_00575.
(5) 2-Dehydro-3-deoxy-6-phospho-D-gluconate <=> Pyruvate + D-Glyceraldehyde 3-phosphate. 2-Dehydro-3-deoxy-6-phospho-D-gluconate <=> D-Glyceraldehyde 3-phosphate + Pyruvate (R05605, EC 4.1.2.14). Catalysed by 2-dehydro-3-deoxyphosphogluconate aldolase / (4S)-4-hydroxy-2-oxoglutarate aldolase: A9798_09740.

Reaction sequence 31
(1) Sedoheptulose 7-phosphate <=> D-glycero-beta-D-manno-Heptose 7-phosphate (R05645, EC 5.3.1.28). Catalysed by D-sedoheptulose 7-phosphate isomerase: A9798_12660.
(2) D-glycero-beta-D-manno-Heptose 7-phosphate <=> D-glycero-beta-D-manno-Heptose 1,7-bisphosphate. ATP + D-glycero-beta-D-manno-Heptose 7-phosphate <=> ADP + D-glycero-beta-D-manno-Heptose 1,7-bisphosphate (R05646, EC 2.7.1.167). Catalysed by D-beta-D-heptose 7-phosphate kinase / D-beta-D-heptose 1-phosphate adenosyltransferase: A9798_14160.
(3) D-glycero-beta-D-manno-Heptose 1,7-bisphosphate <=> D-glycero-beta-D-manno-Heptose 1-phosphate. D-glycero-beta-D-manno-Heptose 1,7-bisphosphate + H2O <=> D-glycero-beta-D-manno-Heptose 1-phosphate + Orthophosphate (R05647, EC 3.1.3.82). Catalysed by D-glycero-D-manno-heptose 1,7-bisphosphate phosphatase: A9798_13715.
(4) D-glycero-beta-D-manno-Heptose 1-phosphate <=> ADP-D-glycero-beta-D-manno-heptose. ATP + D-glycero-beta-D-manno-Heptose 1-phosphate <=> Diphosphate + ADP-D-glycero-beta-D-manno-heptose (R05644, EC 2.7.7.70). Catalysed by D-beta-D-heptose 7-phosphate kinase / D-beta-D-heptose 1-phosphate adenosyltransferase: A9798_14160.
(5) ADP-D-glycero-beta-D-manno-heptose <=> ADP-L-glycero-beta-D-manno-heptose (R05176, EC 5.1.3.20). Catalysed by ADP-L-glycero-D-manno-heptose 6-epimerase: A9798_16410.

Reaction sequence 32
(1) L-Valine <=> 3-Methyl-2-oxobutanoic acid. Reaction R01214 (A9798_16380), as in step 5 of reaction sequence 6.
(2) 3-Methyl-2-oxobutanoic acid <=> 2-Dehydropantoate. 5,10-Methylenetetrahydrofolate + 3-Methyl-2-oxobutanoic acid + H2O <=> Tetrahydrofolate + 2-Dehydropantoate (R01226, EC 2.1.2.11). Catalysed by 3-methyl-2-oxobutanoate hydroxymethyltransferase: A9798_13100.
(3) 2-Dehydropantoate <=> (R)-Pantoate. (R)-Pantoate + NADP+ <=> 2-Dehydropantoate + NADPH + H+ (R02472, EC 1.1.1.169). Catalysed by 2-dehydropantoate 2-reductase: A9798_11880.
(4) New starting compound: L-Aspartate <=> beta-Alanine. L-Aspartate <=> beta-Alanine + CO2 (R00489, EC 4.1.1.11, 4.1.1.15). Catalysed by aspartate 1-decarboxylase: A9798_13110; glutamate decarboxylase: A9798_02865, A9798_12620.
(5) (R)-Pantoate + beta-Alanine <=> Pantothenate. ATP + (R)-Pantoate + beta-Alanine <=> AMP + Diphosphate + Pantothenate (R02473, EC 6.3.2.1). Catalysed by pantoate--beta-alanine ligase: A9798_13105.

Reaction sequence 33
(1) Pantothenate <=> D-4'-Phosphopantothenate. ATP + Pantothenate <=> ADP + D-4'-Phosphopantothenate (R03018, EC 2.7.1.33). Catalysed by type I pantothenate kinase: A9798_15970.
(2) D-4'-Phosphopantothenate <=> (R)-4'-Phosphopantothenoyl-L-cysteine. CTP + D-4'-Phosphopantothenate + L-Cysteine <=> CMP + Diphosphate + (R)-4'-Phosphopantothenoyl-L-cysteine (R04231, EC 6.3.2.5). Catalysed by phosphopantothenoylcysteine decarboxylase / phosphopantothenate---cysteine ligase: A9798_16495.
(3) (R)-4'-Phosphopantothenoyl-L-cysteine <=> Pantetheine 4'-phosphate. (R)-4'-Phosphopantothenoyl-L-cysteine <=> Pantetheine 4'-phosphate + CO2 (R03269, EC 4.1.1.36). Catalysed by phosphopantothenoylcysteine decarboxylase / phosphopantothenate---cysteine ligase: A9798_16495.
(4) Pantetheine 4'-phosphate <=> Dephospho-CoA. ATP + Pantetheine 4'-phosphate <=> Diphosphate + Dephospho-CoA (R03035, EC 2.7.7.3). Catalysed by pantetheine-phosphate adenylyltransferase: A9798_16470.
(5) Dephospho-CoA <=> CoA. ATP + Dephospho-CoA <=> ADP + CoA (R00130, EC 2.7.1.24). Catalysed by dephospho-CoA kinase: A9798_13270.

Reaction sequence 34
(1) Pimeloyl-[acyl-carrier protein] <=> 8-Amino-7-oxononanoate. Pimeloyl-[acyl-carrier protein] + L-Alanine <=> 8-Amino-7-oxononanoate + Acyl-carrier protein + CO2 (R10124, EC 2.3.1.47). Catalysed by 8-amino-7-oxononanoate synthase: A9798_04610.
(2) New starting compound: Pimeloyl-CoA <=> 8-Amino-7-oxononanoate. Pimeloyl-CoA + L-Alanine <=> 8-Amino-7-oxononanoate + CoA + CO2 (R03210, EC 2.3.1.47). Catalysed by 8-amino-7-oxononanoate synthase: A9798_04610.
(3) 8-Amino-7-oxononanoate <=> 7,8-Diaminononanoate. S-Adenosyl-L-methionine + 8-Amino-7-oxononanoate <=> S-Adenosyl-4-methylthio-2-oxobutanoate + 7,8-Diaminononanoate (R03231, EC 2.6.1.62). Catalysed by adenosylmethionine---8-amino-7-oxononanoate aminotransferase: A9798_04600.
(4) 7,8-Diaminononanoate <=> Dethiobiotin. ATP + 7,8-Diaminononanoate + CO2 <=> ADP + Orthophosphate + Dethiobiotin (R03182, EC 6.3.3.3). Catalysed by dethiobiotin synthetase: A9798_04620, A9798_08185.
(5) Dethiobiotin <=> Biotin. Dethiobiotin + Sulfur donor + 2 S-Adenosyl-L-methionine + 2 e- + 2 H+ <=> Biotin + 2 L-Methionine + 2 5'-Deoxyadenosine (R01078, EC 2.8.1.6). Catalysed by biotin synthase: A9798_04605.

Reaction sequence 35
(1) Ascorbate <=> L-Ascorbate 6-phosphate. Protein N(pi)-phospho-L-histidine + Ascorbate <=> Protein histidine + L-Ascorbate 6-phosphate (R07671, EC 2.7.1.194). Catalysed by ascorbate PTS system EIIA or EIIAB component: cmtB (A9798_02065), A9798_06095, A9798_06885; ascorbate PTS system EIIB component: A9798_02060, A9798_06880; ascorbate PTS system EIIC component: A9798_02055, A9798_06875.
(2) L-Ascorbate 6-phosphate <=> 3-Dehydro-L-gulonate 6-phosphate. L-Ascorbate 6-phosphate + H2O <=> 3-Dehydro-L-gulonate 6-phosphate (R07677, EC 3.1.1.-). Catalysed by L-ascorbate 6-phosphate lactonase: A9798_06870.
(3) 3-Dehydro-L-gulonate 6-phosphate <=> L-Xylulose 5-phosphate. 3-Dehydro-L-gulonate 6-phosphate + H+ <=> L-Xylulose 5-phosphate + CO2 (R07125, EC 4.1.1.85). Catalysed by 3-dehydro-L-gulonate-6-phosphate decarboxylase: sgbH (A9798_02125), ulaD (A9798_06890).
(4) L-Xylulose 5-phosphate <=> L-Ribulose 5-phosphate. L-Ribulose 5-phosphate <=> L-Xylulose 5-phosphate (R03244, EC 5.1.3.22). Catalysed by L-ribulose-5-phosphate 3-epimerase: A9798_02130, A9798_06895, A9798_07090.
(5) L-Ribulose 5-phosphate <=> D-Xylulose 5-phosphate (R05850, EC 5.1.3.4). Catalysed by L-ribulose-5-phosphate 4-epimerase: A9798_02135, A9798_06900, A9798_07120.

Reaction sequence 36 (genes listed for only part of it)
(1) UDP-glucose <=> UDP-glucuronate. UDP-glucose + H2O + 2 NAD+ <=> UDP-glucuronate + 2 NADH + 2 H+ (R00286, EC 1.1.1.22). Catalysed by UDPglucose 6-dehydrogenase: A9798_10720.
(2) UDP-glucuronate <=> UDP-L-Ara4O. UDP-glucuronate + NAD+ <=> UDP-L-Ara4O + CO2 + NADH + H+ (R07658, EC 1.1.1.305). Catalysed by UDP-4-amino-4-deoxy-L-arabinose formyltransferase / UDP-glucuronic acid dehydrogenase (UDP-4-keto-hexauronic acid decarboxylating): A9798_10285.
(3) UDP-L-Ara4O <=> UDP-L-Ara4N. UDP-L-Ara4O + L-Glutamate <=> UDP-L-Ara4N + 2-Oxoglutarate (R07659, EC 2.6.1.87). Catalysed by UDP-4-amino-4-deoxy-L-arabinose-oxoglutarate aminotransferase: A9798_10295.
(4) UDP-L-Ara4N <=> UDP-L-Ara4FN. 10-Formyltetrahydrofolate + UDP-L-Ara4N <=> Tetrahydrofolate + UDP-L-Ara4FN (R07660, EC 2.1.2.13). Catalysed by UDP-4-amino-4-deoxy-L-arabinose formyltransferase / UDP-glucuronic acid dehydrogenase (UDP-4-keto-hexauronic acid decarboxylating): A9798_10285.
(5) UDP-L-Ara4FN <=> Undecaprenyl phosphate alpha-L-Ara4FN. UDP-L-Ara4FN + di-trans,poly-cis-Undecaprenyl phosphate <=> Undecaprenyl phosphate alpha-L-Ara4FN + UDP (R07661, EC 2.4.2.53). Catalysed by undecaprenyl-phosphate 4-deoxy-4-formamido-L-arabinose transferase: A9798_10290.
(6) Undecaprenyl phosphate alpha-L-Ara4FN <=> Undecaprenyl phosphate alpha-L-Ara4N. Reaction R07662.

Reaction sequence 37
(1) D-Galacturonate <=> D-Tagaturonate (R01983, EC 5.3.1.12). Catalysed by glucuronate isomerase: A9798_14510.
(2) D-Tagaturonate <=> D-Altronate. D-Altronate + NAD+ <=> D-Tagaturonate + NADH + H+ (R02555, EC 1.1.1.58). Catalysed by tagaturonate reductase: A9798_14505.
(3) D-Altronate <=> 2-Dehydro-3-deoxy-D-gluconate. D-Altronate <=> 2-Dehydro-3-deoxy-D-gluconate + H2O (R01540, EC 4.2.1.7). Catalysed by altronate hydrolase: A9798_14500.
(4) 2-Dehydro-3-deoxy-D-gluconate <=> 2-Dehydro-3-deoxy-6-phospho-D-gluconate. Reaction R01541 (A9798_00575), as in step 4 of reaction sequence 30.
(5) 2-Dehydro-3-deoxy-6-phospho-D-gluconate <=> Pyruvate + D-Glyceraldehyde 3-phosphate. Reaction R05605 (A9798_09740), as in step 5 of reaction sequence 30.

Reaction sequence 38
(1) GTP <=> (8S)-3',8-Cyclo-7,8-dihydroguanosine 5'-triphosphate. GTP + S-Adenosyl-L-methionine + Reduced acceptor <=> (8S)-3',8-Cyclo-7,8-dihydroguanosine 5'-triphosphate + 5'-Deoxyadenosine + L-Methionine + Acceptor (R09394, EC 4.1.99.22). Catalysed by GTP 3',8-cyclase: moaA (A9798_05435).
(2) (8S)-3',8-Cyclo-7,8-dihydroguanosine 5'-triphosphate <=> Precursor Z. (8S)-3',8-Cyclo-7,8-dihydroguanosine 5'-triphosphate + H2O <=> Precursor Z + Diphosphate (R11372, EC 4.6.1.17). Catalysed by cyclic pyranopterin monophosphate synthase: A9798_05440.
(3) Precursor Z <=> Molybdopterin. Precursor Z + 2 Thiocarboxy-[sulfur-carrier protein] <=> Molybdopterin + 2 Sulfur-carrier protein (R09395, EC 2.8.1.12). Catalysed by molybdopterin synthase catalytic subunit: moaE (A9798_05450).
(4) Molybdopterin <=> Adenylated molybdopterin. ATP + Molybdopterin <=> Diphosphate + Adenylated molybdopterin (R09726, EC 2.7.7.75). Catalysed by molybdopterin adenylyltransferase: A9798_13615.
(5) Adenylated molybdopterin <=> Molybdoenzyme molybdenum cofactor. Adenylated molybdopterin + Molybdate <=> Molybdoenzyme molybdenum cofactor + AMP + H2O (R09735, EC 2.10.1.1). Catalysed by molybdopterin molybdotransferase: A9798_10920.

Reaction sequence 39
(1) IMP <=> N6-(1,2-Dicarboxyethyl)-AMP. GTP + IMP + L-Aspartate <=> GDP + Orthophosphate + N6-(1,2-Dicarboxyethyl)-AMP (R01135, EC 6.3.4.4). Catalysed by adenylosuccinate synthase: A9798_14890.
(2) N6-(1,2-Dicarboxyethyl)-AMP <=> AMP. N6-(1,2-Dicarboxyethyl)-AMP <=> Fumarate + AMP (R01083, EC 4.3.2.2). Catalysed by adenylosuccinate lyase: A9798_06670.
(3) AMP <=> ADP. ATP + AMP <=> 2 ADP (R00127, EC 2.7.4.3). Catalysed by adenylate kinase: A9798_11690.
(4) ADP <=> ATP. ATP + NDP <=> ADP + Nucleoside triphosphate (R00331, EC 2.7.4.6). Catalysed by nucleoside-diphosphate kinase: A9798_03210.

Reaction sequence 40
(1) D-Ribulose 5-phosphate <=> D-Arabinose 5-phosphate. D-Arabinose 5-phosphate <=> D-Ribulose 5-phosphate (R01530, EC 5.3.1.13). Catalysed by arabinose-5-phosphate isomerase: A9798_13990.
(2) D-Arabinose 5-phosphate <=> 3-Deoxy-D-manno-octulosonate 8-phosphate. 3-Deoxy-D-manno-octulosonate 8-phosphate + Orthophosphate <=> Phosphoenolpyruvate + D-Arabinose 5-phosphate + H2O (R03254, EC 2.5.1.55). Catalysed by 2-dehydro-3-deoxyphosphooctonate aldolase (KDO 8-P synthase): A9798_09950.
(3) 3-Deoxy-D-manno-octulosonate 8-phosphate <=> 3-Deoxy-D-manno-octulosonate. 3-Deoxy-D-manno-octulosonate 8-phosphate + H2O <=> 3-Deoxy-D-manno-octulosonate + Orthophosphate (R03350, EC 3.1.3.45). Catalysed by 3-deoxy-D-manno-octulosonate 8-phosphate phosphatase (KDO 8-P phosphatase): A9798_13995.
(4) 3-Deoxy-D-manno-octulosonate <=> CMP-3-deoxy-D-manno-octulosonate. CTP + 3-Deoxy-D-manno-octulosonate <=> Diphosphate + CMP-3-deoxy-D-manno-octulosonate (R03351, EC 2.7.7.38). Catalysed by 3-deoxy-manno-octulosonate cytidylyltransferase (CMP-KDO synthetase): A9798_06200.

Reaction sequence 41
(1) Tetrahydrofolate <=> 5,10-Methylenetetrahydrofolate. 5,10-Methylenetetrahydrofolate + Glycine + H2O <=> Tetrahydrofolate + L-Serine (R00945, EC 2.1.2.1). Catalysed by glycine hydroxymethyltransferase: A9798_03140.
(2) 5,10-Methylenetetrahydrofolate <=> 5,10-Methenyltetrahydrofolate. 5,10-Methylenetetrahydrofolate + NADP+ <=> 5,10-Methenyltetrahydrofolate + NADPH (R01220, EC 1.5.1.5). Catalysed by methylenetetrahydrofolate dehydrogenase (NADP+) / methenyltetrahydrofolate cyclohydrolase: A9798_03730.
(3) 5,10-Methenyltetrahydrofolate <=> 10-Formyltetrahydrofolate. 5,10-Methenyltetrahydrofolate + H2O <=> 10-Formyltetrahydrofolate + H+ (R01655, EC 3.5.4.9). Catalysed by methylenetetrahydrofolate dehydrogenase (NADP+) / methenyltetrahydrofolate cyclohydrolase: A9798_03730.
(4) 10-Formyltetrahydrofolate <=> Tetrahydrofolate. Tetrahydrofolate + Formate + ATP <=> ADP + Orthophosphate + 10-Formyltetrahydrofolate (R00943, EC 6.3.4.3). Catalysed by formate--tetrahydrofolate ligase: A9798_08135.

Reaction sequence 42
(1) Glycine + Lipoylprotein <=> [Protein]-S8-aminomethyldihydrolipoyllysine + CO2 (R03425, EC 1.4.4.2). Catalysed by glycine cleavage system P protein (glycine dehydrogenase): A9798_02480.
(2) [Protein]-S8-aminomethyldihydrolipoyllysine + Tetrahydrofolate <=> Dihydrolipoylprotein + 5,10-Methylenetetrahydrofolate + Ammonia (R04125, EC 2.1.2.10). Catalysed by glycine cleavage system T protein (aminomethyltransferase): gcvT (A9798_02470).
(3) Dihydrolipoylprotein <=> Lipoylprotein. Dihydrolipoylprotein + NAD+ <=> Lipoylprotein + NADH + H+ (R03815, EC 1.8.1.4). Catalysed by dihydrolipoyl dehydrogenase: A9798_13215, A9798_16620.
(4) From the substrate of step 2: Glycine + Tetrahydrofolate <=> Ammonia + 5,10-Methylenetetrahydrofolate. Glycine + Tetrahydrofolate + NAD+ <=> 5,10-Methylenetetrahydrofolate + Ammonia + CO2 + NADH + H+ (R01221, EC 1.4.1.27). Catalysed by glycine cleavage system P protein (glycine dehydrogenase): A9798_02480; dihydrolipoyl dehydrogenase: A9798_13215, A9798_16620; glycine cleavage system T protein (aminomethyltransferase): gcvT.

Reaction sequence 43
(1) D-Galactose <=> alpha-D-Galactose (R10619, EC 5.1.3.3). Catalysed by aldose 1-epimerase: A9798_04510.
(2) alpha-D-Galactose <=> alpha-D-Galactose 1-phosphate. ATP + alpha-D-Galactose <=> ADP + alpha-D-Galactose 1-phosphate (R01092, EC 2.7.1.6). Catalysed by galactokinase: A9798_04515.
(3) alpha-D-Galactose 1-phosphate + UDP-glucose <=> UDP-alpha-D-galactose + D-Glucose 1-phosphate. UDP-glucose + alpha-D-Galactose 1-phosphate <=> D-Glucose 1-phosphate + UDP-alpha-D-galactose (R00955, EC 2.7.7.12). Catalysed by UDPglucose--hexose-1-phosphate uridylyltransferase: A9798_04520.
(4) UDP-alpha-D-galactose <=> UDP-glucose. UDP-glucose <=> UDP-alpha-D-galactose (R00291, EC 5.1.3.2). Catalysed by UDP-glucose 4-epimerase: A9798_04525, A9798_10725.

Reaction sequence 44
(1) 3-Methyl-2-oxobutanoic acid + Acetyl-CoA <=> alpha-Isopropylmalate. alpha-Isopropylmalate + CoA <=> Acetyl-CoA + 3-Methyl-2-oxobutanoic acid + H2O (R01213, EC 2.3.3.13). Catalysed by 2-isopropylmalate synthase: A9798_13410.
(2) alpha-Isopropylmalate => (2R,3S)-3-Isopropylmalate. alpha-Isopropylmalate <=> 2-Isopropylmaleate + H2O (R03968, EC 4.2.1.33). Catalysed by 3-isopropylmalate/(R)-2-methylmalate dehydratase large subunit: A9798_06975, A9798_13420; 3-isopropylmalate/(R)-2-methylmalate dehydratase small subunit: A9798_06970, A9798_13425. Then: (2R,3S)-3-Isopropylmalate <=> 2-Isopropylmaleate + H2O (R04001, EC 4.2.1.33). Catalysed by 3-isopropylmalate/(R)-2-methylmalate dehydratase large subunit: A9798_06975, A9798_13420; 3-isopropylmalate/(R)-2-methylmalate dehydratase small subunit: A9798_06970, A9798_13425.
(3) (2R,3S)-3-Isopropylmalate <=> 4-Methyl-2-oxopentanoate. (2R,3S)-3-Isopropylmalate + NAD+ <=> (2S)-2-Isopropyl-3-oxosuccinate + NADH + H+ (R04426, EC 1.1.1.85). Catalysed by 3-isopropylmalate dehydrogenase: A9798_13415. Then: 4-Methyl-2-oxopentanoate + CO2 <=> (2S)-2-Isopropyl-3-oxosuccinate (R01652). Non-enzymatic.

Reaction sequence 45
(1) Acetyl-CoA <=> Malonyl-CoA. ATP + Acetyl-CoA + HCO3- <=> ADP + Orthophosphate + Malonyl-CoA (R00742, EC 6.4.1.2). Catalysed by acetyl-CoA carboxylase, biotin carboxylase subunit: A9798_01750; acetyl-CoA carboxylase carboxyl transferase subunit alpha: A9798_12785; acetyl-CoA carboxylase carboxyl transferase subunit beta: A9798_05130; acetyl-CoA carboxylase biotin carboxyl carrier protein: A9798_01755.
(2) Malonyl-CoA <=> Malonyl-[acyl-carrier protein]. Malonyl-CoA + Acyl-carrier protein <=> CoA + Malonyl-[acyl-carrier protein] (R01626, EC 2.3.1.39). Catalysed by [acyl-carrier-protein] S-malonyltransferase: A9798_06475.

The pathway described above: Metabolic pathways - Edwardsiella hoshinae
KEGG pathway eho01100
